Sulfur metabolism in Chlamydia trachomatis G/SotonG1
Subsystem of Path2Models BMID000000142274, a genome-scale metabolic model of Chlamydia trachomatis G/SotonG1. It holds 5 reactions and 2 genes.
The model assigns no subsystems; reactions are grouped by the KEGG pathway of their KEGG reaction, so a group may be only a fragment of its pathway. Arrows are two-way because the pipeline did not curate directions.

1. 3'-Phospho-5'-adenylyl sulfate 3'-phosphohydrolase, EC 3.1.3.7
   H2O + 3'-phosphoadenosine-5'-phosphosulfate <=> adenosine 5'-phosphosulfate + phosphate  (intracellular)
   Genes: SOTONG1_00828
   KEGG R00508

2. ATP:adenylylsulfate 3'-phosphotransferase, EC 2.7.1.25
   H(+) + 3'-phosphoadenosine-5'-phosphosulfate + ADP <=> adenosine 5'-phosphosulfate + ATP  (intracellular)
   Genes: SOTONG1_00828
   KEGG R00509

3. hydrogen-sulfide:NADP+ oxidoreductase, EC 1.8.1.2, 1.8.2.2
   3 H2O + 3 NADP(+) + hydrogen sulfide <=> 3 H(+) + 3 NADPH + HSO(3)(-)  (intracellular)
   Genes: SOTONG1_00460
   KEGG R00858

4. Hydrogen-sulfide:ferredoxin oxidoreductase, EC 1.8.7.1
   8 H(+) + 3 reduced ferredoxin + HSO(3)(-) <=> 3 oxidized ferredoxin + 3 H2O + hydrogen sulfide  (intracellular)
   Genes: SOTONG1_00460
   KEGG R00859

5. hydrogen-sulfide:acceptor oxidoreductase, EC 1.8.99.1
   3 H2O + hydrogen sulfide + an oxidized electron acceptor <=> 6 H(+) + AH2 + HSO(3)(-)  (intracellular)
   Genes: SOTONG1_00460
   KEGG R00861

Genes: SOTONG1_00828, SOTONG1_00460